A KEGG organism pathway
Organism: Baekduia sp. Peel2402
Projected from a reference pathway through KEGG orthologs, so not all of it need apply to this organism.
Only part of this genome's gene assignments is listed here.

Reactions:
Sulfate => Adenylyl sulfate. ATP + Sulfate <=> Diphosphate + Adenylyl sulfate (R00529, EC 2.7.7.4). Catalysed by sulfate adenylyltransferase subunit 2: cysD (ACT01A_17670).

Name of this pathway: Sulfur cycle - Baekduia sp. Peel2402
KEGG pathway baek01320
Class: Pathway map

Sulfur is one of the six most common chemical elements CHNOPS that constitute living organisms. This map shows a biogeochemical cycle of sulfur compounds and how different microorganisms are responsible for chemical transformations under different environments including atmospheric, hydrospheric and lithospheric environments. Details of chemical reactions and responsible enzymes are shown in map00920 for Sulfur metabolism. Here chemical transformations are represented by KEGG modules, including sulfur reduction from elemental sulfur to hydrogen sulfide by sulfur-reducing bacteria and archaea, sulfide oxidation from hydrogen sulfide to elemental sulfur by sulfur-oxidizing phototrophs, sulfur oxidataion from thiosulfate to sulfate by sulfur-oxidizing chemotrophs, dissimilatory sulfate reduction by sulfate-reducing bacteria and archaea, and assimilatory sulfate reduction by both prokaryotes and eukaryotes excluding animals.
